One subsystem of Planktothrix_agardhii_NIVA-CYA_34_net_KBase_model (jackmeersman/ComputationalBiologyResearch), a genome-scale metabolic model of Planktothrix agardhii: 9 reactions and 7 genes.
The model file names no subsystems; reactions are grouped by the subsystem or pathway that their identifiers have in BiGG, VMH, KEGG or MetaCyc, so a group may be only a fragment of its pathway.

1. D-erythrose 4-phosphate:NAD+ oxidoreductase, EC 1.2.1.72
   H2O + NAD + D-Erythrose4-phosphate → NADH + 2 H+ + 4-Phosphoerythronate  (cytosol_0)
   Genes: kb|g.215695.CDS.3677

2. NAD-dependent threonine 4-phosphate dehydrogenase, EC 1.1.1.262
   NAD + 4-(Phosphonooxy)-threonine ⇌ NADH + H+ + 2-Amino-3-oxo-4-phosphonooxybutyrate  (cytosol_0)
   Genes: ((kb|g.215695.CDS.757)) or ((kb|g.215695.CDS.757))

3. rxn05116
   H+ + 2-Amino-3-oxo-4-phosphonooxybutyrate → CO2 + 3-Amino-2-oxopropyl phosphate  (cytosol_0)
   Genes: kb|g.215695.CDS.757

4. pyridoxine 5'-phosphate synthase, EC 2.6.99.2
   1-deoxy-D-xylulose5-phosphate + 3-Amino-2-oxopropyl phosphate → 2 H2O + Phosphate + H+ + Pyridoxine phosphate  (cytosol_0)
   Genes: kb|g.215695.CDS.4948

5. ATP pyridoxine 5 phosphotransferase, EC 2.7.1.-, 2.7.1.35
   ATP + Pyridoxol ⇌ ADP + H+ + Pyridoxine phosphate  (cytosol_0)
   Genes: kb|g.215695.CDS.3639 or kb|g.215695.CDS.4877

6. ATP:pyridoxal 5'-phosphotransferase, EC 2.7.1.35
   ATP + Pyridoxal ⇌ ADP + Pyridoxal phosphate + H+  (cytosol_0)
   Genes: kb|g.215695.CDS.4877 or kb|g.215695.CDS.3639

7. O-Phospho-4-hydroxy-L-threonine phospho-lyase (adding water), EC 4.2.3.1
   H2O + 4-(Phosphonooxy)-threonine → Phosphate + 4-Hydroxy-L-threonine  (cytosol_0)
   Genes: kb|g.215695.CDS.3406 or kb|g.215695.CDS.891

8. ATP:pyridoxal 5'-phosphotransferase, EC 2.7.1.35
   ATP + PM ⇌ ADP + H+ + Pyridoxamine phosphate  (cytosol_0)
   Genes: kb|g.215695.CDS.3639 or kb|g.215695.CDS.4877

9. Pyridoxal 5 phosphate synthase
   Glyceraldehyde3-phosphate + L-Glutamine + D-Ribulose5-phosphate → H+ + L-Glutamate + Phosphate + Pyridoxal phosphate + 3 H2O  (cytosol_0)
   Genes: unknown gene

Genes: kb|g.215695.CDS.4948, kb|g.215695.CDS.3677, kb|g.215695.CDS.757, kb|g.215695.CDS.4877, kb|g.215695.CDS.3639, kb|g.215695.CDS.3406, kb|g.215695.CDS.891

Subsystem: Vitamin B6 metabolism